One subsystem of Path2Models BMID000000141758, a genome-scale metabolic model of Bradyrhizobium sp. (strain BTAi1 / ATCC BAA-1182): 15 reactions and 20 genes.
The model assigns no subsystems; reactions are grouped by the KEGG pathway of their KEGG reaction, so a group may be only a fragment of its pathway. Arrows are two-way because the pipeline did not curate directions.

reaction | equation | compartment | EC | gene rule | PMID
R05664 | H2O + m-tolualdehyde + NADP(+) ⇌ H(+) + H(+) + m-toluate + NADPH | intracellular | 1.2.1.28, 1.2.1.7 | BBta_6645 | -
R05663 | H2O + NADP(+) + o-tolualdehyde ⇌ H(+) + H(+) + NADPH + o-toluate | intracellular | 1.2.1.28, 1.2.1.7 | BBta_6645 | -
4-Methylbenzyl alcohol:NAD+ oxidoreductase | H(+) + NADH(2-) + p-tolualdehyde ⇌ 4-methylbenzyl alcohol + NAD(+) | intracellular | 1.1.1.90 | BBta_6644 or MetaCyc_GJBR_6372_MONOMER | -
R05347 | H(+) + NADH(2-) + m-tolualdehyde ⇌ 3-methylbenzyl alcohol + NAD(+) | intracellular | 1.1.1.90 | BBta_6644 or MetaCyc_GJBR_6372_MONOMER | -
R05348 | H(+) + NADH(2-) + o-tolualdehyde ⇌ 2-Methylbenzyl alcohol + NAD(+) | intracellular | 1.1.1.90 | BBta_6644 | -
R05247 | H(+) + NADH(2-) + dioxygen + p-cumate ⇌ cis-5,6-dihydroxy-4-isopropylcyclohexa-1,3-dienecarboxylate + NAD(+) | intracellular | 1.13.11.-, 1.14.12.- | BBta_2827 or BBta_2836 or BBta_3631 or BBta_4333 or BBta_7472 | -
acetaldehyde:NAD+ oxidoreductase (CoA-acetylating) | H(+) + NADH(2-) + acetyl-CoA(4-) ⇌ CoA + acetaldehyde + NAD(+) | intracellular | 1.2.1.10 | MetaCyc_GJBR_1938_MONOMER or MetaCyc_GJBR_3669_MONOMER or MetaCyc_GJBR_4617_MONOMER or MetaCyc_GJBR_4906_MONOMER or MetaCyc_GJBR_6439_MONOMER or MetaCyc_GJBR_7544_MONOMER | -
p-Methylbenzaldehyde:NADP+ oxidoreductase | H2O + p-tolualdehyde + NADP(+) ⇌ H(+) + H(+) + p-toluate + NADPH | intracellular | 1.2.1.28, 1.2.1.7 | BBta_6645 | -
2-Hydroxy-3-carboxy-6-oxo-7-methylocta-2,4-dienoate carboxy-lyase | H(+) + 2-Hydroxy-3-carboxy-6-oxo-7-methylocta-2,4-dienoate ⇌ CO(2) + 2-Hydroxy-6-oxo-7-methylocta-2,4-dienoate | intracellular | 4.1.1.- | BBta_6491 | -
2-Oxo-5-methyl-cis-muconate carboxy-lyase | H(+) + 5-methyl-2-oxo-3-hexene-1,6-dioate ⇌ CO(2) + 2-Hydroxy-cis-hex-2,4-dienoate | intracellular | 4.1.1.77 | BBta_5513 | -
R05297 | 2-Hydroxy-cis-hex-2,4-dienoate + H2O ⇌ 4-hydroxy-2-oxohexanoate | intracellular | 4.2.1.132, 4.2.1.80 | - | -
R05298 | pyruvate + propanal ⇌ 4-hydroxy-2-oxohexanoate | intracellular | 4.1.3.-, 4.1.3.39 | - | -
3-Methylcatechol:oxygen 2,3-oxidoreductase(decyclizing) | H(+) + 2-Hydroxy-6-keto-2,4-heptadienoate ⇌ 3-methylcatechol + dioxygen | intracellular | 1.13.11.-, 1.13.11.2 | BBta_5584 or MetaCyc_GJBR_5340_MONOMER | -
4-Methylcatechol:oxygen 2,3-oxidoreductase(decyclizing) | H(+) + 2-Hydroxy-5-methyl-cis,cis-muconic semialdehyde ⇌ dioxygen + 4-methylcatechol | intracellular | 1.13.11.2 | BBta_5584 or MetaCyc_GJBR_5340_MONOMER | -
2-Hydroxy-5-methyl-cis,cis-muconate 2-Oxo-5-methyl-cis-muconate isomerase | 2-Hydroxy-5-methyl-cis,cis-muconate ⇌ 5-methyl-2-oxo-3-hexene-1,6-dioate | intracellular | 5.3.2.- | BBta_1741 or BBta_1900 | -

Genes: BBta_6645, BBta_6644, MetaCyc_GJBR_6372_MONOMER, BBta_2827, BBta_2836, BBta_3631, BBta_4333, BBta_7472, BBta_6491, BBta_5584, MetaCyc_GJBR_5340_MONOMER, BBta_1741, BBta_1900, BBta_5513, MetaCyc_GJBR_1938_MONOMER, MetaCyc_GJBR_3669_MONOMER, MetaCyc_GJBR_4617_MONOMER, MetaCyc_GJBR_4906_MONOMER, MetaCyc_GJBR_6439_MONOMER, MetaCyc_GJBR_7544_MONOMER

Subsystem: Xylene degradation